Biosynthesis of unsaturated fatty acids in Thermus thermophilus (strain HB27 / ATCC BAA-163 / DSM 7039)
Subsystem of Path2Models BMID000000140556, a genome-scale metabolic model of Thermus thermophilus (strain HB27 / ATCC BAA-163 / DSM 7039). It holds 8 reactions and 9 genes.
The model assigns no subsystems; reactions are grouped by the KEGG pathway of their KEGG reaction, so a group may be only a fragment of its pathway. Arrows are two-way because the pipeline did not curate directions.

1. R07765, EC 1.3.1.93
   H(+) + NADH(2-) + (2E)-Octadecenoyl-[acp] <-> Octadecanoyl-[acyl-carrier protein] + NAD(+)  (intracellular)
   Genes: TTC1678

2. R07764, EC 4.2.1.134
   H2O + (2E)-Octadecenoyl-[acp] <-> 3-Hydroxyoctadecanoyl-[acp]  (intracellular)
   Genes: TTC1463

3. R07763, EC 1.1.1.100
   H(+) + 3-Oxostearoyl-[acp] + NADPH <-> 3-Hydroxyoctadecanoyl-[acp] + NADP(+)  (intracellular)
   Genes: TTC0047 or TTC0394

4. R07759, EC 1.1.1.-, 1.1.1.211, 1.1.1.330
   H(+) + 3-oxooctadecanoyl-CoA(4-) + NADPH <-> 3-hydroxyoctadecanoyl-CoA(4-) + NADP(+)  (intracellular)
   Genes: TTC0047 or TTC0394

5. R07760, EC 4.2.1.-, 4.2.1.134, 4.2.1.17, 4.2.1.74
   H2O + trans-2-octadecenoyl-CoA(4-) <-> 3-hydroxyoctadecanoyl-CoA(4-)  (intracellular)

6. R07762, EC 2.3.1.179, 2.3.1.199, 2.3.1.41
   CO(2) + 3-Oxostearoyl-[acp] + holo-[acyl-carrier protein] <-> carboxyacetyl-[acyl-carrier protein] + palmitoyl-[acyl-carrier protein]  (intracellular)
   Genes: TTC0045

7. Palmitoyl-CoA hydrolase, EC 3.1.2.2, 3.1.2.22
   H2O + palmitoyl-CoA <-> H(+) + palmitate + CoA  (intracellular)
   Genes: TTC0079 or TTC0217 or TTC1065 or TTC1099

8. Stearoyl-CoA hydrolase, EC 3.1.2.2, 3.1.2.20
   H2O + stearoyl-CoA(4-) <-> H(+) + CoA + stearate  (intracellular)